Teichoic acid biosynthesis - Klebsiella variicola At-22
KEGG pathway kva00552
Organism: Klebsiella variicola At-22 (Prokaryotes > Bacteria > Enterobacteria > Klebsiella)
The steps and any description are KEGG's general ones. This genome's genes are matched to them by orthology.
Class: Metabolism > Glycan biosynthesis and metabolism

Teichoic acids (TAs) are a class of cell surface glycopolymers found in the cell wall of Gram-positive bacteria. They are anionic polymers consisting of glycerol phosphate (GroP) or ribitol phosphate (RboP) repeat units linked by phosphodiester bonds. There are two types of teichoic acids: wall teichoic acid (WTA), which is attached to peptidoglycan by a disaccharide linkage unit, and lipoteichoic acid (LTA), which is attached to the plasma membrane by the Glc-DAG anchor. The repat units of both WTA and LTA may further be modified by glycosyl residues and/or D-alanine esters, generating structural variations.

## Reactions
  di-trans,poly-cis-Undecaprenyl diphosphate => di-trans,poly-cis-Undecaprenyl phosphate. di-trans,poly-cis-Undecaprenyl diphosphate + H2O <=> di-trans,poly-cis-Undecaprenyl phosphate + Orthophosphate (R05627, EC 3.6.1.27). Catalysed by undecaprenyl-diphosphatase: Kvar_0634; undecaprenyl-diphosphatase: Kvar_1077, Kvar_3504.
  UDP-N-acetyl-D-glucosamine + di-trans,poly-cis-Undecaprenyl phosphate => N-Acetyl-alpha-D-glucosaminyl-diphospho-ditrans,octacis-undecaprenol. UDP-N-acetyl-D-glucosamine + di-trans,poly-cis-Undecaprenyl phosphate <=> N-Acetyl-alpha-D-glucosaminyl-diphospho-ditrans,octacis-undecaprenol + UMP (R12859, EC 2.7.8.33). Catalysed by UDP-GlcNAc:undecaprenyl-phosphate/decaprenyl-phosphate GlcNAc-1-phosphate transferase: Kvar_4944.

## Compounds on the reference map, across all species
UDP-N-acetyl-alpha-D-glucosamine; Choline; D-Alanine; CDP-choline; Phosphatidylglycerol; CDP-glycerol; Choline phosphate; 1,2-Diacyl-sn-glycerol; CDP-ribitol; di-trans,poly-cis-Undecaprenyl diphosphate; UDP-2-acetamido-4-dehydro-2,6-dideoxyglucose; di-trans,poly-cis-Undecaprenyl phosphate; N-Acetyl-beta-D-mannosaminyl-(1->4)-N-acetyl-alpha-D-glucosaminyl-diphospho-ditrans,octacis-undecaprenol; UDP-D-glucose; UDP-D-galactose; UDP-N-acetyl-D-glucosamine; UDP-N-acetyl-D-galactosamine; UDP-N-acetyl-D-mannosamine; beta-GlcNAc-P-undecaprenol; N-Acetyl-alpha-D-glucosaminyl-diphospho-ditrans,octacis-undecaprenol; 4-O-[(2R)-1-Glycerophospho]-N-acetyl-beta-D-mannosaminyl-(1->4)-N-acetyl-alpha-D-glucosaminyl-diphospho-ditrans,octacis-undecaprenol; PolyGroP-WTA; alpha-Glycosylated WTA; Und-PP-GlcNAc-ManNAc-GroP-RboP; PolyRboP-WTA; beta-Glycosylated WTA; (Ala)1 (Glc)1 (GlcNAc)1 (Gro)1 (ManNAc)1 (Rib-ol)2 (*)1 (P)3 (PP-Und)1; (GlcNAc)1 (Gro)2 (ManNAc)1 (P)2 (PP-Und)1; (GlcNAc)1 (Gro)2 (ManNAc)1 (Rib-ol)1 (*)1 (P)3 (PP-Und)1; alpha-O-GlcNAcylated WTA; (Ala)1 (GlcNAc)2 (Gro)2 (ManNAc)1 (Rib-ol)1 (*)1 (P)3 (PP-Und)1; beta-O-GlcNAcylated WTA; (Ala)1 (GlcNAc)2 (Gro)2 (ManNAc)1 (Rib-ol)1 (*)1 (P)3 (PP-Und)1; (GlcNAc)2 (Gro)2 (ManNAc)1 (Rib-ol)1 (*)1 (P)3 (PP-Und)1; (Ala)1 (GlcNAc)2 (Gro)2 (ManNAc)1 (Rib-ol)1 (*)1 (P)3 (PP-Und)1; (Ala)1 (Glc)1 (GlcNAc)1 (Gro)2 (ManNAc)1 (*)1 (P)2 (PP-Und)1; beta-Glc-DAG; Glc2-DAG; GroP-Glc2DAG; Polyglycerolphosphate lipoteichoic acid; (DAG)1 (Glc)2 (GlcNAc)1 (Gro)2 (*)1 (P)2; (Ala)1 (DAG)1 (Glc)2 (GlcNAc)1 (Gro)2 (*)1 (P)2; alpha-Glc-DAG; GalGlc-DAG; GroP-Gal-Glc-DAG; Polyglycerolphosphate lipoteichoic acid; Und-P-Gal; (DAG)1 (Gal)2 (Glc)1 (Gro)2 (*)1 (P)2; (Ala)1 (DAG)1 (Gal)2 (Glc)1 (Gro)2 (*)1 (P)2; UDP-AATGal; (FucNAc4N)1 (PP-Und)1; (FucNAc4N)1 (Glc)1 (PP-Und)1; (FucNAc4N)1 (Glc)1 (Rib-ol)1 (P)1 (PP-Und)1; (FucNAc4N)1 (GalNAc)1 (Glc)1 (Rib-ol)1 (P)1 (PP-Und)1; (FucNAc4N)1 (GalNAc)2 (Glc)1 (Rib-ol)1 (P)1 (PP-Und)1; (Cho)1 (FucNAc4N)1 (GalNAc)2 (Glc)1 (Rib-ol)1 (P)2 (PP-Und)1; (Cho)2 (FucNAc4N)1 (GalNAc)2 (Glc)1 (Rib-ol)1 (P)3 (PP-Und)1; (Cho)4 (FucNAc4N)2 (GalNAc)4 (Glc)2 (Rib-ol)2 (*)1 (P)6 (PP-Und)1; (Cho)4 (DAG)1 (FucNAc4N)2 (GalNAc)4 (Glc)3 (Rib-ol)2 (*)1 (P)6

## Related pathways
  Glycerolipid metabolism; Terpenoid backbone biosynthesis
